putrescine degradation II in Pseudomonas putida KT2440
Subsystem of Generated from BioCyc Pathway/Genome Database (SystemsBioinformatics/pub-data), a genome-scale metabolic model of Pseudomonas putida KT2440. It holds 5 reactions and 4 genes.
The model file names no subsystems; reactions are grouped by the subsystem or pathway that their identifiers have in BiGG, VMH, KEGG or MetaCyc, so a group may be only a fragment of its pathway.

1. rxn05124, EC 1.4.3.-
   gamma-glutamyl-L-putrescine + oxygen + H2O => 4-(gamma-L-glutamylamino)butanal + hydrogen peroxide + ammonium  (CCO-CYTOSOL)
   Genes: PP_2448
   Note: BIOCYC: RXN0-3921

2. RXN0-3922-GAMMA-GLUTAMYL-GAMMA-AMINOBUTYRALDEH/NAD/WATER//CPD-9000/NADH/PROTON.69., EC 1.2.1.99
   4-(gamma-L-glutamylamino)butanal + NAD+ + H2O => 4-(gamma-L-glutamylamino)butanoate + NADH + 2 H+  (CCO-CYTOSOL)
   Note: BIOCYC: RXN0-3922

3. 4-(Glutamylamino)butanoate amidohydrolase, EC 3.5.1.94
   4-(gamma-L-glutamylamino)butanoate + H2O => 4-aminobutanoate + L-glutamate  (CCO-CYTOSOL)
   Genes: PP_3598
   Note: BIOCYC: RXN0-3942

4. glutamate putrescine ligase, EC 6.3.1.11
   putrescine + ATP + L-glutamate => ADP + gamma-glutamyl-L-putrescine + H+ + phosphate  (CCO-CYTOSOL)
   Genes: (PP_2178) or (PP_5299)
   Note: BIOCYC: RXN0-3901

5. RXN0-3922-GAMMA-GLUTAMYL-GAMMA-AMINOBUTYRALDEH/NADP/WATER//CPD-9000/NADPH/PROTON.71., EC 1.2.1.99
   4-(gamma-L-glutamylamino)butanal + NADP+ + H2O => 4-(gamma-L-glutamylamino)butanoate + NADPH + 2 H+  (CCO-CYTOSOL)
   Note: BIOCYC: RXN0-3922

Genes: PP_2448, PP_2178, PP_5299, PP_3598